# Biosynthesis of various plant secondary metabolites - Burkholderia pseudomallei MSHR146
KEGG pathway bpsu00999
Organism: Burkholderia pseudomallei MSHR146 (Prokaryotes > Bacteria > Betaproteobacteria > Burkholderia)
Derived from the reference map by orthology, which does not show that the pathway is active here.
Class: Metabolism > Biosynthesis of other secondary metabolites

[Reactions]
- L-Methionine => S-Adenosyl-L-methionine. Orthophosphate + Diphosphate + S-Adenosyl-L-methionine <=> ATP + L-Methionine + H2O (R00177, EC 2.5.1.6). Catalysed by S-adenosylmethionine synthetase: metK (BBN_3341).
- cis-beta-D-Glucosyl-2-hydroxycinnamate => cis-2-Hydroxycinnamate. cis-beta-D-Glucosyl-2-hydroxycinnamate + H2O <=> cis-2-Hydroxycinnamate + D-Glucose (R04998, EC 3.2.1.21). Catalysed by beta-glucosidase: BBN_5108.
- 3-Dehydroshikimate => 3,5-Dehydroshikimate. 3-Dehydroshikimate + NADP+ <=> 3,5-Dehydroshikimate + NADPH + H+ (R12885, EC 1.1.1.25). Catalysed by shikimate dehydrogenase: aroE (BBN_457).
